Fatty acid biosynthesis (odd-chain) in Homo sapiens
Subsystem of Generic genome-scale metabolic model of Homo sapiens (QuantitativeBiology/ai-hackathon-humangem), a genome-scale metabolic model of Homo sapiens. It holds 29 reactions and 1 gene.

reaction | equation | compartment | EC | gene rule | PMID
fatty acid synthase ([ACP]) | [ACP] + propanoyl-CoA => CoA + propanoyl-[ACP] | cytosol | 2.3.1.85 | FASN | -
fatty acid synthase (malonyl-[ACP]) | H+ + malonyl-[ACP] + propanoyl-[ACP] => [ACP] + 3-oxopentanoyl-[ACP] + CO2 | cytosol | 2.3.1.85 | FASN | -
fatty acid synthase (3-oxopentanoyl-[ACP]) | 3-oxopentanoyl-[ACP] + H+ + NADPH => 3-hydroxypentanoyl-[ACP] + NADP+ | cytosol | 2.3.1.85 | FASN | -
fatty acid synthase (3-hydroxypentanoyl-[ACP]) | 3-hydroxypentanoyl-[ACP] => (2E)-pentenoyl-[ACP] + H2O | cytosol | 2.3.1.85 | FASN | -
fatty acid synthase ((2E)-pentenoyl-[ACP]) | (2E)-pentenoyl-[ACP] + H+ + NADPH => NADP+ + pentanoyl-[ACP] | cytosol | 2.3.1.85 | FASN | -
fatty acid synthase (malonyl-[ACP]) | H+ + malonyl-[ACP] + pentanoyl-[ACP] => [ACP] + 3-oxoheptanoyl-[ACP] + CO2 | cytosol | 2.3.1.85 | FASN | -
fatty acid synthase (3-oxoheptanoyl-[ACP]) | 3-oxoheptanoyl-[ACP] + H+ + NADPH => 3-hydroxyheptanoyl-[ACP] + NADP+ | cytosol | 2.3.1.85 | FASN | -
fatty acid synthase (3-hydroxyheptanoyl-[ACP]) | 3-hydroxyheptanoyl-[ACP] => (2E)-heptenoyl-[ACP] + H2O | cytosol | 2.3.1.85 | FASN | -
fatty acid synthase ((2E)-heptenoyl-[ACP]) | (2E)-heptenoyl-[ACP] + H+ + NADPH => heptanoyl-[ACP] + NADP+ | cytosol | 2.3.1.85 | FASN | -
fatty acid synthase (heptanoyl-[ACP]) | H+ + heptanoyl-[ACP] + malonyl-[ACP] => [ACP] + 3-oxononanoyl-[ACP] + CO2 | cytosol | 2.3.1.85 | FASN | -
fatty acid synthase (3-oxononanoyl-[ACP]) | 3-oxononanoyl-[ACP] + H+ + NADPH => 3-hydroxynonanoyl-[ACP] + NADP+ | cytosol | 2.3.1.85 | FASN | -
fatty acid synthase (3-hydroxynonanoyl-[ACP]) | 3-hydroxynonanoyl-[ACP] => (2E)-nonenoyl-[ACP] + H2O | cytosol | 2.3.1.85 | FASN | -
fatty acid synthase ((2E)-nonenoyl-[ACP]) | (2E)-nonenoyl-[ACP] + H+ + NADPH => NADP+ + nonanoyl-[ACP] | cytosol | 2.3.1.85 | FASN | -
fatty acid synthase (malonyl-[ACP]) | H+ + malonyl-[ACP] + nonanoyl-[ACP] => [ACP] + 3-oxoundecanoyl-[ACP] + CO2 | cytosol | 2.3.1.85 | FASN | -
fatty acid synthase (3-oxoundecanoyl-[ACP]) | 3-oxoundecanoyl-[ACP] + H+ + NADPH => 3-hydroxyundecanoyl-[ACP] + NADP+ | cytosol | 2.3.1.85 | FASN | -
fatty acid synthase (3-hydroxyundecanoyl-[ACP]) | 3-hydroxyundecanoyl-[ACP] => (2E)-undecenoyl-[ACP] + H2O | cytosol | 2.3.1.85 | FASN | -
fatty acid synthase ((2E)-undecenoyl-[ACP]) | (2E)-undecenoyl-[ACP] + H+ + NADPH => NADP+ + undecanoyl-[ACP] | cytosol | 2.3.1.85 | FASN | -
fatty acid synthase (malonyl-[ACP]) | H+ + malonyl-[ACP] + undecanoyl-[ACP] => [ACP] + 3-oxotridecanoyl-[ACP] + CO2 | cytosol | 2.3.1.85 | FASN | -
fatty acid synthase (3-oxotridecanoyl-[ACP]) | 3-oxotridecanoyl-[ACP] + H+ + NADPH => 3-hydroxytridecanoyl-[ACP] + NADP+ | cytosol | 2.3.1.85 | FASN | -
fatty acid synthase (3-hydroxytridecanoyl-[ACP]) | 3-hydroxytridecanoyl-[ACP] => (2E)-tridecenoyl-[ACP] + H2O | cytosol | 2.3.1.85 | FASN | -
fatty acid synthase ((2E)-tridecenoyl-[ACP]) | (2E)-tridecenoyl-[ACP] + H+ + NADPH => NADP+ + tridecanoyl-[ACP] | cytosol | 2.3.1.85 | FASN | -
fatty acid synthase (malonyl-[ACP]) | H+ + malonyl-[ACP] + tridecanoyl-[ACP] => [ACP] + 3-oxopentadecanoyl-[ACP] + CO2 | cytosol | 2.3.1.85 | FASN | -
fatty acid synthase (3-oxopentadecanoyl-[ACP]) | 3-oxopentadecanoyl-[ACP] + H+ + NADPH => 3-hydroxypentadecanoyl-[ACP] + NADP+ | cytosol | 2.3.1.85 | FASN | -
fatty acid synthase (3-hydroxypentadecanoyl-[ACP]) | 3-hydroxypentadecanoyl-[ACP] => (2E)-pentadecenoyl-[ACP] + H2O | cytosol | 2.3.1.85 | FASN | -
fatty acid synthase ((2E)-pentadecenoyl-[ACP]) | (2E)-pentadecenoyl-[ACP] + H+ + NADPH => NADP+ + pentadecanoyl-[ACP] | cytosol | 2.3.1.85 | FASN | -
fatty acid synthase (malonyl-[ACP]) | H+ + malonyl-[ACP] + pentadecanoyl-[ACP] => [ACP] + 3-oxoheptadecanoyl-[ACP] + CO2 | cytosol | 2.3.1.85 | FASN | -
fatty acid synthase (3-oxoheptadecanoyl-[ACP]) | 3-oxoheptadecanoyl-[ACP] + H+ + NADPH => 3-hydroxyheptadecanoyl-[ACP] + NADP+ | cytosol | 2.3.1.85 | FASN | -
fatty acid synthase (3-hydroxyheptadecanoyl-[ACP]) | 3-hydroxyheptadecanoyl-[ACP] => (2E)-heptadecenoyl-[ACP] + H2O | cytosol | 2.3.1.85 | FASN | -
fatty acid synthase ((2E)-heptadecenoyl-[ACP]) | (2E)-heptadecenoyl-[ACP] + H+ + NADPH => heptadecanoyl-[ACP] + NADP+ | cytosol | 2.3.1.85 | FASN | -